One subsystem of Enterobacter-Hormaechei (paromita98/RECONSTRUCTION-OF-GENOME-SCALE-METABOLIC-MODEL), a genome-scale metabolic model of Enterobacter hormaechei: 6 reactions and 5 genes.

1. UTP:alpha-D-glucose-1-phosphate uridylyltransferase, EC 2.7.7.64, 2.7.7.9
   UTP + Glucose-1-phosphate <-> PPi + UDP-glucose  (cytosol)
   Genes: NZ_CP035385_1_2655725_2654880 or NZ_CP035385_1_3086434_3085547

2. alpha-D-Glucose 1-phosphate 1,6-phosphomutase, EC 5.4.2.2, 2.7.5.1
   Glucose-1-phosphate <-> D-glucose-6-phosphate  (cytosol)
   Genes: NZ_CP035385_1_3083795_3082434 or NZ_CP035385_1_3094899_3093532

3. D-Ribose 1,5-phosphomutase, EC 5.4.2.7, 2.7.5.6
   Ribose 1-phosphate <-> ribose-5-phosphate  (cytosol)
   Genes: NZ_CP035385_1_3083795_3082434 or NZ_CP035385_1_3094899_3093532 or NZ_CP035385_1_621219_622439

4. alpha-D-Hexose 1-phosphate 1,6-phosphomutase, EC 5.4.2.2, 2.7.5.1
   alpha-D-Hexose 1-phosphate <-> alpha-D-Hexose 6-phosphate  (cytosol)
   Genes: NZ_CP035385_1_3083795_3082434 or NZ_CP035385_1_3094899_3093532

5. alpha-D-glucose 1,6-phosphomutase, EC 5.4.2.2, 2.7.5.1
   Glucose-1-phosphate <-> beta-D-Glucose 6-phosphate  (cytosol)
   Genes: NZ_CP035385_1_3083795_3082434 or NZ_CP035385_1_3094899_3093532

6. D-Ribose 1,5-phosphomutase, EC 5.4.2.7, 2.7.5.6
   Ribose 1-phosphate <-> alpha-D-Ribose 5-phosphate  (cytosol)
   Genes: NZ_CP035385_1_3083795_3082434 or NZ_CP035385_1_3094899_3093532 or NZ_CP035385_1_621219_622439

Subsystem: UDP-alpha-D-glucose biosynthesis I